Pathway: Biosynthesis of nucleotide sugars - Planococcus kocurii
KEGG pathway pku01250
Organism: Planococcus kocurii (Prokaryotes > Bacteria > Bacilli > Planococcus)
Genes are placed on KEGG's reference pathway by orthology. The organism may not use every step.
Class: Pathway map

UDP-MurNAc biosynthesis, Fru-6P => UDP-MurNAc (module M00995, complete in this genome):
1) D-Fructose 6-phosphate => D-Glucosamine 6-phosphate. L-Glutamine + D-Fructose 6-phosphate <=> L-Glutamate + D-Glucosamine 6-phosphate (R00768, EC 2.6.1.16). Catalysed by glutamine---fructose-6-phosphate transaminase (isomerizing): AUO94_16135.
2) D-Glucosamine 6-phosphate => alpha-D-Glucosamine 1-phosphate. alpha-D-Glucosamine 1-phosphate <=> D-Glucosamine 6-phosphate (R02060, EC 5.4.2.10). Catalysed by phosphoglucosamine mutase: AUO94_16140.
3) alpha-D-Glucosamine 1-phosphate => N-Acetyl-alpha-D-glucosamine 1-phosphate. Acetyl-CoA + alpha-D-Glucosamine 1-phosphate <=> CoA + N-Acetyl-alpha-D-glucosamine 1-phosphate (R05332, EC 2.3.1.157). Catalysed by bifunctional UDP-N-acetylglucosamine pyrophosphorylase / glucosamine-1-phosphate N-acetyltransferase: glmU (AUO94_16825).
4) N-Acetyl-alpha-D-glucosamine 1-phosphate => UDP-N-acetyl-alpha-D-glucosamine. UTP + N-Acetyl-alpha-D-glucosamine 1-phosphate <=> Diphosphate + UDP-N-acetyl-alpha-D-glucosamine (R00416, EC 2.7.7.23). Catalysed by bifunctional UDP-N-acetylglucosamine pyrophosphorylase / glucosamine-1-phosphate N-acetyltransferase: glmU.
5) UDP-N-acetyl-alpha-D-glucosamine => UDP-N-acetyl-3-(1-carboxyvinyl)-D-glucosamine. Phosphoenolpyruvate + UDP-N-acetyl-alpha-D-glucosamine <=> UDP-N-acetyl-3-(1-carboxyvinyl)-D-glucosamine + Orthophosphate (R00660, EC 2.5.1.7). Catalysed by UDP-N-acetylglucosamine 1-carboxyvinyltransferase: AUO94_03545, AUO94_03675.
6) UDP-N-acetyl-3-(1-carboxyvinyl)-D-glucosamine => UDP-N-acetylmuramate. UDP-N-acetylmuramate + NAD+ <=> UDP-N-acetyl-3-(1-carboxyvinyl)-D-glucosamine + NADH + H+ (R03191, EC 1.3.1.98). Catalysed by UDP-N-acetylmuramate dehydrogenase: murB (AUO94_14650). Alternatively: UDP-N-acetylmuramate + NADP+ <=> UDP-N-acetyl-3-(1-carboxyvinyl)-D-glucosamine + NADPH + H+ (R03192, EC 1.3.1.98). Catalysed by UDP-N-acetylmuramate dehydrogenase: murB.

UDP-Glc biosynthesis, Glc => UDP-Glc (module M00549, complete in this genome):
1) alpha-D-Glucose => alpha-D-Glucose 6-phosphate. ATP + alpha-D-Glucose <=> ADP + alpha-D-Glucose 6-phosphate (R01786, EC 2.7.1.2). Catalysed by glucokinase: AUO94_13875.
2) alpha-D-Glucose 6-phosphate => D-Glucose 1-phosphate. D-Glucose 1-phosphate <=> alpha-D-Glucose 6-phosphate (R00959, EC 5.4.2.2). Catalysed by phosphoglucomutase: AUO94_12000.
3) D-Glucose 1-phosphate => UDP-glucose. UTP + D-Glucose 1-phosphate <=> Diphosphate + UDP-glucose (R00289, EC 2.7.7.9). Catalysed by UTP--glucose-1-phosphate uridylyltransferase: AUO94_03855, AUO94_04335, AUO94_04460.

UDP-Gal biosynthesis, Gal => UDP-Gal (module M00554, complete in this genome):
1) alpha-D-Galactose => alpha-D-Galactose 1-phosphate. ATP + alpha-D-Galactose <=> ADP + alpha-D-Galactose 1-phosphate (R01092, EC 2.7.1.6). Catalysed by galactokinase: AUO94_13730.
2) alpha-D-Galactose 1-phosphate => UDP-alpha-D-galactose. UDP-glucose + alpha-D-Galactose 1-phosphate <=> D-Glucose 1-phosphate + UDP-alpha-D-galactose (R00955, EC 2.7.7.12). Catalysed by UDPglucose--hexose-1-phosphate uridylyltransferase: AUO94_13735.

GDP-L-Fuc biosynthesis, GDP-Man => GDP-L-Fuc (module M01016, complete in this genome):
1) GDP-mannose => GDP-4-dehydro-6-deoxy-D-mannose. GDP-mannose <=> GDP-4-dehydro-6-deoxy-D-mannose + H2O (R00888, EC 4.2.1.47). Catalysed by GDPmannose 4,6-dehydratase: AUO94_04425.
2) GDP-4-dehydro-6-deoxy-D-mannose => GDP-L-fucose. GDP-L-fucose + NADP+ <=> GDP-4-dehydro-6-deoxy-D-mannose + NADPH + H+ (R05692, EC 1.1.1.271). Catalysed by GDP-L-fucose synthase: AUO94_04420.

UDP-ManNAcA biosynthesis, UDP-GlcNAc => UDP-ManNAcA (module M01014, complete in this genome):
1) UDP-N-acetyl-alpha-D-glucosamine <=> UDP-N-acetyl-D-mannosamine (R00420, EC 5.1.3.14). Catalysed by UDP-N-acetylglucosamine 2-epimerase (non-hydrolysing): AUO94_03615.
2) UDP-N-acetyl-D-mannosamine => UDP-N-acetyl-D-mannosaminouronate. UDP-N-acetyl-D-mannosamine + 2 NAD+ + H2O <=> UDP-N-acetyl-D-mannosaminouronate + 2 NADH + 2 H+ (R03317, EC 1.1.1.336). Catalysed by UDP-N-acetyl-D-mannosaminuronic acid dehydrogenase: AUO94_03850.

UDP-ManNAc3NAcA biosynthesis, UDP-GlcNAc => UDP-ManNAc3NAcA (module M01035, partly present):
1) UDP-N-acetyl-alpha-D-glucosamine => UDP-N-acetyl-2-amino-2-deoxy-D-glucuronate. UDP-N-acetyl-alpha-D-glucosamine + 2 NAD+ + H2O <=> UDP-N-acetyl-2-amino-2-deoxy-D-glucuronate + 2 NADH + 2 H+ (R00421, EC 1.1.1.136). Catalysed by UDP-N-acetyl-D-glucosamine/UDP-N-acetyl-D-galactosamine dehydrogenase: AUO94_04655; UDP-N-acetyl-D-glucosamine dehydrogenase: AUO94_04060.
2) UDP-N-acetyl-2-amino-2-deoxy-D-glucuronate => UDP-2-acetamido-2-deoxy-alpha-D-ribo-hex-3-uluronate. UDP-N-acetyl-2-amino-2-deoxy-D-glucuronate + NAD+ <=> UDP-2-acetamido-2-deoxy-alpha-D-ribo-hex-3-uluronate + NADH + H+ (R10140, EC 1.1.1.335). Catalysed by UDP-N-acetyl-2-amino-2-deoxyglucuronate dehydrogenase: AUO94_04055.
3) UDP-2-acetamido-2-deoxy-alpha-D-ribo-hex-3-uluronate => UDP-2-acetamido-3-amino-2,3-dideoxy-alpha-D-glucuronate. UDP-2-acetamido-2-deoxy-alpha-D-ribo-hex-3-uluronate + L-Glutamate <=> UDP-2-acetamido-3-amino-2,3-dideoxy-alpha-D-glucuronate + 2-Oxoglutarate (R10141, EC 2.6.1.98). Catalysed by UDP-2-acetamido-2-deoxy-ribo-hexuluronate aminotransferase: AUO94_04070.
4) UDP-2-acetamido-3-amino-2,3-dideoxy-alpha-D-glucuronate => UDP-2,3-diacetamido-2,3-dideoxy-alpha-D-glucuronate. Acetyl-CoA + UDP-2-acetamido-3-amino-2,3-dideoxy-alpha-D-glucuronate <=> CoA + UDP-2,3-diacetamido-2,3-dideoxy-alpha-D-glucuronate (R10100, EC 2.3.1.201). Catalysed by UDP-2-acetamido-3-amino-2,3-dideoxy-glucuronate N-acetyltransferase: AUO94_04065.
5) UDP-2,3-diacetamido-2,3-dideoxy-alpha-D-glucuronate => UDP-2,3-diacetamido-2,3-dideoxy-alpha-D-mannuronate. Reaction R09600. No gene is listed for this step.

GDP-D-Rha4N biosynthesis, Fru-6P => GDP-D-Rha4N (module M01006, partly present):
1) D-Fructose 6-phosphate <=> D-Mannose 6-phosphate. D-Mannose 6-phosphate <=> D-Fructose 6-phosphate (R00772, EC 5.3.1.8). Catalysed by mannose-6-phosphate isomerase: AUO94_04455.
2) D-Mannose 6-phosphate => D-Mannose 1-phosphate. Reaction R01818. No gene is listed for this step.
3) D-Mannose 1-phosphate => GDP-mannose. GTP + D-Mannose 1-phosphate <=> Diphosphate + GDP-mannose (R00885, EC 2.7.7.13). Catalysed by mannose-1-phosphate guanylyltransferase: AUO94_04450.
4) GDP-mannose => GDP-4-dehydro-6-deoxy-D-mannose. Reaction R00888 (AUO94_04425), as in step 1 of module M01016.
5) GDP-4-dehydro-6-deoxy-D-mannose => GDP-4-amino-4,6-dideoxy-alpha-D-mannose. Reaction R10460. No gene is listed for this step.

dTDP-L-Rha biosynthesis, Glc-1P => dTDP-L-Rha (module M00793, partly present):
1) D-Glucose 1-phosphate => dTDP-glucose. dTTP + D-Glucose 1-phosphate <=> Diphosphate + dTDP-glucose (R02328, EC 2.7.7.24). Catalysed by glucose-1-phosphate thymidylyltransferase: AUO94_04400.
2) dTDP-glucose => dTDP-4-oxo-6-deoxy-D-glucose. dTDP-glucose <=> dTDP-4-oxo-6-deoxy-D-glucose + H2O (R06513, EC 4.2.1.46). Catalysed by dTDP-glucose 4,6-dehydratase: AUO94_03990, AUO94_04405.
3) dTDP-4-oxo-6-deoxy-D-glucose => dTDP-4-dehydro-beta-L-rhamnose. Reaction R06514. No gene is listed for this step.
4) dTDP-4-dehydro-beta-L-rhamnose => dTDP-L-rhamnose. Reaction R02777. No gene is listed for this step.

Further reactions:
UDP-N-acetyl-alpha-D-glucosamine => UDP-2-acetamido-4-dehydro-2,6-dideoxyglucose. UDP-N-acetyl-alpha-D-glucosamine <=> UDP-2-acetamido-4-dehydro-2,6-dideoxyglucose + H2O (R10266, EC 4.2.1.135). Catalysed by UDP-N-acetylglucosamine 4,6-dehydratase: AUO94_04030.
UDP-N-acetyl-D-galactosamine => UDP-N-acetyl-D-galactosaminuronic acid. UDP-N-acetyl-D-galactosamine + 2 NAD+ + H2O <=> UDP-N-acetyl-D-galactosaminuronic acid + 2 NADH + 2 H+ (R06894, EC 1.1.1.-). Catalysed by UDP-N-acetyl-D-glucosamine/UDP-N-acetyl-D-galactosamine dehydrogenase: AUO94_04655.
UDP-glucose => UDP-glucuronate. UDP-glucose + H2O + 2 NAD+ <=> UDP-glucuronate + 2 NADH + 2 H+ (R00286, EC 1.1.1.22). Catalysed by UDPglucose 6-dehydrogenase: AUO94_04465.
UDP-glucose <=> UDP-alpha-D-galactose (R00291, EC 5.1.3.2). Catalysed by UDP-glucose 4-epimerase: AUO94_04360.
D-Glucose 1-phosphate => ADP-glucose. ATP + D-Glucose 1-phosphate <=> Diphosphate + ADP-glucose (R00948, EC 2.7.7.27). Catalysed by glucose-1-phosphate adenylyltransferase: AUO94_15370, glgC (AUO94_15375).
alpha-D-Glucose 6-phosphate <=> D-Fructose 6-phosphate (R13199, EC 5.3.1.9). Catalysed by glucose-6-phosphate isomerase: AUO94_12720.
D-Fructose => D-Fructose 6-phosphate. ATP + D-Fructose <=> ADP + D-Fructose 6-phosphate (R00760, EC 2.7.1.4). Catalysed by fructokinase: AUO94_02360.

Modules complete in this genome:
UDP-Glc biosynthesis, Glc => UDP-Glc (M00549)
UDP-Gal biosynthesis, Gal => UDP-Gal (M00554)
UDP-GlcNAc biosynthesis, prokaryotes, Fru-6P => UDP-GlcNAc (M00909)
UDP-MurNAc biosynthesis, Fru-6P => UDP-MurNAc (M00995)
GDP-L-Fuc biosynthesis, GDP-Man => GDP-L-Fuc (M01016)
UDP-ManNAcA biosynthesis, UDP-GlcNAc => UDP-ManNAcA (M01014)
